One subsystem of 1260.177 (emmamglass/Bacterial_Pathogens_GENRE_Database), a genome-scale metabolic model of Finegoldia magna: 10 reactions and 6 genes.
The model file names no subsystems; reactions are grouped by the subsystem or pathway that their identifiers have in BiGG, VMH, KEGG or MetaCyc, so a group may be only a fragment of its pathway.
Gene identifiers with a prefix, such as fma:FMG_0406, appear to be sequence matches in KEGG and can belong to other species.

1. HISTIDPHOS-RXN, EC 3.1.3.15
   L-histidinol-phosphate + H2O -> L-Histidinol + Phosphate  (cytosol)
   Genes: fma:FMG_0406 or fpe:Ferpe_0616

2. Histidinol dehydrogenase, EC 1.1.1.23
   NAD + L-Histidinol <-> NADH + H+ + L-Histidinal  (cytosol)
   Genes: bcv:Bcav_2396

3. Histidinal dehydrogenase, EC 1.1.1.23
   L-Histidinal + H2O + NAD <-> NADH + 2 H+ + L-Histidine  (cytosol)
   Genes: bcv:Bcav_2396

4. S-adenosyl-L-methionine:L-histidine Nalpha-methyltransferase, EC 2.1.1.44
   L-Histidine + 3 S-Adenosyl-L-methionine <-> Hercynine + 3 S-Adenosyl-homocysteine + 3 H+  (cytosol)
   Genes: pfw:PF1751_v1c25760

5. L-Histidine Carboxy-Lyase (Histamine-Forming), EC 4.1.1.22, 4.1.1.28
   H+ + L-Histidine -> Histamine + CO2  (cytosol)

6. Imidazole acetaldehyde:NAD+ oxidoreductase, EC 1.2.1.3
   Imidazole acetaldehyde + H2O + NAD <-> 4-Imidazoleacetate + NADH + 2 H+  (cytosol)
   Genes: fma:FMG_1327

7. 1-(5-phospho-D-ribosyl)-AMP 1,6-hydrolase, EC 3.5.4.19
   Phosphoribosyl-AMP + H2O <-> phosphoribosylformiminoaicar-phosphate  (cytosol)

8. N-(5'-Phospho-D-Ribosylformimino)-5-Amino-1- (5''-Phospho-D-Ribosyl)-4-Imidazolecarboxamide Ketol-Isomerase, EC 5.3.1.16
   phosphoribosylformiminoaicar-phosphate <-> phosphoribulosylformimino-AICAR-phosphate  (cytosol)

9. 5-Amino-2-oxopentanoate:2-oxoglutarate aminotransferase, EC 2.6.1.9
   2-Oxoglutarate + L-histidinol-phosphate <-> imidazole acetol-phosphate + L-Glutamate  (cytosol)

10. 5-Formiminotetrahydrofolate:L-glutamate N-formiminotransferase, EC 2.1.2.5
   5-Formiminotetrahydrofolate + L-Glutamate <-> N-Formimino-L-glutamate + Tetrahydrofolate  (cytosol)
   Genes: blq:L21SP5_03905

Genes: fma:FMG_0406, fpe:Ferpe_0616, pfw:PF1751_v1c25760, fma:FMG_1327, blq:L21SP5_03905, bcv:Bcav_2396

Subsystem: Histidine metabolism